One subsystem of SRR9275420.asm1 (Gibbons-Lab/2021_microbiome_course_data), a genome-scale metabolic model of an organism or community that the file does not name: 13 reactions and 13 genes.
The model file names no subsystems; reactions are grouped by the subsystem or pathway that their identifiers have in BiGG, VMH, KEGG or MetaCyc, so a group may be only a fragment of its pathway.

- Cellobiose + H2O ⇌ 2 D-Glucose in the cytosol. Beta-glucosidase (EC 3.2.1.21, 3.2.1.74), encoded by k141_29_10 or k141_29_4.
- H2O + Maltose 6'-phosphate ⇌ D-Glucose 6-phosphate + D-Glucose in the cytosol. Maltose 6  phosphate glucosidase (EC 3.2.1.122), no gene assigned.
- ATP + Cellobiose + H2O → ADP + D-Glucose 6-phosphate + D-Glucose + H+ in the cytosol. Beta-glucoside kinase, encoded by k141_16_255.
- H2O + Sucrose 6-phosphate → Beta-D-fructose + D-Glucose 6-phosphate in the cytosol. FFSD_2, encoded by k141_21_264.
- ATP + Maltose ⇌ ADP + H+ + Alpha-maltose 1-phosphate in the cytosol. RXN-12960, encoded by k141_5_10.
- 2 Alpha-maltose 1-phosphate → Glycogen 4 units linear glucan + 2 Phosphate in the cytosol. Maltosyltransferase  4 units specific, encoded by k141_18_54.
- Glycogen 4 units linear glucan → Branching glycogen 4 units in the cytosol. 1 4 alpha glucan branching enzyme  glyg4n   bglyg4n, encoded by k141_32_13.
- Branching glycogen 4 units + 4 Phosphate → 4 D-Glucose 1-phosphate in the cytosol. Glycogen phosphorylase  4 units, encoded by k141_8_40.
- Branching glycogen 4 units → Glycogen 4 units linear glucan in the cytosol. Glycogen debranching enzyme  bglyg4n   glyg4n, encoded by k141_32_30.
- Glycogen 4 units linear glucan + 4 Phosphate → 4 D-Glucose 1-phosphate in the cytosol. Glycogen phosphorylase  4 units, encoded by k141_8_40.
- Branching glycogen 4 units + H2O → Maltotetraose in the cytosol. Isoamylase, encoded by k141_32_30.
- H2O + Maltose → 2 D-Glucose in the cytosol. Alpha glucosidase (EC 3.2.1.20), encoded by k141_16_239 or k141_27_3 or k141_27_36.
- Maltose + Phosphate → H2O + Maltose 6'-phosphate in the cytosol. MNXR86162, encoded by k141_8_63.

Subsystem: Starch and sucrose metabolism